1496.3081.PATRIC.KEGGprot.bhi (csbl/cdifficile_diet_interactions): Nitrogen metabolism
Organism: an organism or community that the file does not name
7 reactions and 20 genes.
The model file names no subsystems; reactions are grouped by the subsystem or pathway that their identifiers have in BiGG, VMH, KEGG or MetaCyc, so a group may be only a fragment of its pathway.
The model names genes by KEGG entries, such as lrs:PX52LOC_04805. These are probably homologs, not this organism's own genes.

1. Nitrile aminohydrolase (rxn00388_c), EC 3.5.5.1, 3.5.5.2, 3.5.5.5
   R-CN + 2 H2O ⇌ NH3 + Carboxylic acid  (cytosol)
   Genes: lrs:PX52LOC_04805 or cdf:CD630_28420

2. ATP:carbamate phosphotransferase (rxn01016_c), EC 2.7.2.2
   Carbamate + ATP ⇌ ADP + Carbamoylphosphate  (cytosol)
   Genes: ctc:CTC_01706 or cdc:CD196_3382 or cdf:CD630_35890 or cdf:CD630_35880 or cdf:CD630_35910 or haxi:HAALTHF_04080n

3. ethylnitronate:oxygen 2-oxidoreductase (nitrite-forming) (rxn14250_c), EC 1.13.12.16
   Ethylnitronate + O2 + H+ + FMNH2 ⇌ Nitrite + H2O + FMN + Acetaldehyde  (cytosol)
   Genes: pdc:CDIF630_02349 or amij:EQM06_11510

4. Ferredoxin--Nitrite Reductase (rxn32447_c), EC 1.7.7.1
   7 H+ + Nitrite + 6 Reducedferredoxin ⇌ 2 H2O + NH3 + 6 Oxidizedferredoxin  (cytosol)
   Genes: cdf:CD630_24310

5. reduced ferredoxin:dinitrogen oxidoreductase (ATP-hydrolysing) (rxn06874_c), EC 1.18.6.1
   N2 + 16 H2O + 16 ATP + 8 Reducedferredoxin ⇌ H2 + 16 ADP + 16 Phosphate + 2 NH3 + 6 H+ + 8 Oxidizedferredoxin  (cytosol)
   Genes: mzi:HWN40_01995 or roc:HF520_04235 or ceu:A7L45_06260 or ava:Ava_4029

6. ammonium-hydroxide:NADP+ oxidoreductase (rxn14028_c), EC 1.7.1.4
   3 NADH + 4 H+ + Nitrite → NH4OH + H2O + 3 NAD  (cytosol)
   Genes: drt:Dret_1495 or fva:FV113G1_06790 or cbj:H04402_01403 or ctc:CTC_02521

7. Hydroxylamine Reductase (Nadh) (rxn27936_c), EC 1.7.1.10, 1.7.99.1
   Hydroxylamine + NADH + 2 H+ → H2O + NAD + NH3  (cytosol)
   Genes: cdf:CD630_21680

Genes: lrs:PX52LOC_04805, cdf:CD630_28420, ctc:CTC_01706, cdc:CD196_3382, cdf:CD630_35890, cdf:CD630_35880, cdf:CD630_35910, haxi:HAALTHF_04080n, pdc:CDIF630_02349, amij:EQM06_11510, cdf:CD630_21680, cdf:CD630_24310, mzi:HWN40_01995, roc:HF520_04235, ceu:A7L45_06260, ava:Ava_4029, drt:Dret_1495, fva:FV113G1_06790, cbj:H04402_01403, ctc:CTC_02521